One subsystem of AGORA 1.03 Ruminococcus obeum A2-162, a genome-scale metabolic model of Ruminococcus obeum A2-162: 14 reactions and 23 genes.

reaction | equation | compartment | EC | gene rule | PMID
acetylornithine transaminase | N(2)-acetyl-L-ornithine + 2-Oxoglutarate ⇌ 2-acetamido-5-oxopentanoate + L-glutamate(1-) | cytosol | 2.6.1.11 | 657314.3.peg.3219 | -
glutamate 5-kinase | ATP + L-glutamate(1-) → ADP + L-Glutamate 5-phosphate | cytosol | 2.7.2.11 | 657314.3.peg.2651 | -
Glutamate-5-semialdehyde dehydrogenase, reversible | L-Glutamate 5-phosphate + H+ + NADPH ⇌ L-Glutamate 5-semialdehyde + NADP+ + phosphate | cytosol | - | 657314.3.peg.2648 | -
ornithine transacetylase | N(2)-acetyl-L-ornithine + L-glutamate(1-) ⇌ N-acetyl-L-glutamate(2-) + Ornithine | cytosol | 2.3.1.35 | 657314.3.peg.2936 or 657314.3.peg.3217 or 657314.3.peg.984 | -
acetylglutamate kinase | N-acetyl-L-glutamate(2-) + ATP → N-acetyl-L-gamma-glutamyl phosphate(3-) + ADP | cytosol | 2.7.2.8 | 657314.3.peg.3218 | -
arginine decarboxylase | L-argininium(1+) + H+ → agmatinium(2+) + CO2 | cytosol | 4.1.1.19 | 657314.3.peg.1204 or 657314.3.peg.875 | -
agmatinase | agmatinium(2+) + H2O → Putrescine + Urea | cytosol | 3.5.3.11 | 657314.3.peg.1206 | -
Carbamate kinase | ATP + CO2 + Ammonium → ADP + Carbamoyl phosphate + 2 H+ | cytosol | - | 657314.3.peg.1583 or 657314.3.peg.2938 | -
N-acetylornithine carbamoyltransferase | N(2)-acetyl-L-ornithine + Carbamoyl phosphate → N-Acetyl-L-citrulline + phosphate | cytosol | - | 657314.3.peg.2937 or 657314.3.peg.3401 | -
L-Erythro-4-Hydroxyglutamate:2-Oxoglutarate Aminotransferase | 2-Oxoglutarate + erythro-4-hydroxy-L-glutamate(1-) → 4-hydroxy-2-oxoglutarate(2-) + L-glutamate(1-) | cytosol | 2.6.1.23 | 657314.3.peg.1334 or 657314.3.peg.2028 or 657314.3.peg.2182 or 657314.3.peg.705 | -
2-dehydro-3-deoxy-phosphogluconate aldolase | 4-hydroxy-2-oxoglutarate(2-) ⇌ glyoxylate + pyruvate | cytosol | 4.1.3.16, 4.1.3.42 | 657314.3.peg.3188 | -
methylthioadenosine nucleosidase | 5-Methylthioadenosine + H2O → 5-Methylthio-D-ribose + Adenine | cytosol | 3.2.2.16, 3.2.2.9 | 657314.3.peg.361 or 657314.3.peg.487 or 657314.3.peg.799 | -
L-ProlineNADP+ 5-oxidoreductase | NADP+ + L-proline ⇌ 1-Pyrroline-5-carboxylate + 2 H+ + NADPH | cytosol | - | 657314.3.peg.3170 | -
L-ProlineNAD+ 5-Oxidoreductase | NAD+ + L-proline → 1-Pyrroline-5-carboxylate + 2 H+ + NADH | cytosol | 1.5.1.2, 1.5.99.8 | 657314.3.peg.3170 | -

Subsystem: Arginine and proline metabolism